# Pantothenate and CoA biosynthesis - Xanthomonas euvesicatoria pv. vesicatoria
KEGG pathway xcv00770
Organism: Xanthomonas euvesicatoria pv. vesicatoria (Prokaryotes > Bacteria > other Gammaproteobacteria > Xanthomonas)
Genes are placed on KEGG's reference pathway by orthology. The organism may not use every step.
Class: Metabolism > Metabolism of cofactors and vitamins

## Pantothenate biosynthesis, valine/L-aspartate => pantothenate (module M00119, complete in this genome)
Step 1: L-Valine <=> 3-Methyl-2-oxobutanoic acid. L-Valine + 2-Oxoglutarate <=> 3-Methyl-2-oxobutanoic acid + L-Glutamate (R01214, EC 2.6.1.42). Catalysed by branched-chain amino acid aminotransferase: ilvE (XCV0958).
Step 2: 3-Methyl-2-oxobutanoic acid => 2-Dehydropantoate. 5,10-Methylenetetrahydrofolate + 3-Methyl-2-oxobutanoic acid + H2O <=> Tetrahydrofolate + 2-Dehydropantoate (R01226, EC 2.1.2.11). Catalysed by 3-methyl-2-oxobutanoate hydroxymethyltransferase: panB (XCV1816).
Step 3: 2-Dehydropantoate <=> (R)-Pantoate. (R)-Pantoate + NADP+ <=> 2-Dehydropantoate + NADPH + H+ (R02472, EC 1.1.1.169). Catalysed by 2-dehydropantoate 2-reductase: XCV4154.
Step 4: New starting compound: L-Aspartate => beta-Alanine. L-Aspartate <=> beta-Alanine + CO2 (R00489, EC 4.1.1.11). Catalysed by aspartate 1-decarboxylase: panD (XCV1818).
Step 5: (R)-Pantoate + beta-Alanine => Pantothenate. ATP + (R)-Pantoate + beta-Alanine <=> AMP + Diphosphate + Pantothenate (R02473, EC 6.3.2.1). Catalysed by pantoate--beta-alanine ligase: panC (XCV1817).

## Coenzyme A biosynthesis, pantothenate => CoA (module M00120, complete in this genome)
Step 1: Pantothenate => D-4'-Phosphopantothenate. ATP + Pantothenate <=> ADP + D-4'-Phosphopantothenate (R03018, EC 2.7.1.33). Catalysed by type III pantothenate kinase: XCV4109.
Step 2: D-4'-Phosphopantothenate => (R)-4'-Phosphopantothenoyl-L-cysteine. CTP + D-4'-Phosphopantothenate + L-Cysteine <=> CMP + Diphosphate + (R)-4'-Phosphopantothenoyl-L-cysteine (R04231, EC 6.3.2.5). Catalysed by phosphopantothenoylcysteine decarboxylase / phosphopantothenate---cysteine ligase: dfp (XCV4027).
Step 3: (R)-4'-Phosphopantothenoyl-L-cysteine => Pantetheine 4'-phosphate. (R)-4'-Phosphopantothenoyl-L-cysteine <=> Pantetheine 4'-phosphate + CO2 (R03269, EC 4.1.1.36). Catalysed by phosphopantothenoylcysteine decarboxylase / phosphopantothenate---cysteine ligase: dfp.
Step 4: Pantetheine 4'-phosphate <=> Dephospho-CoA. ATP + Pantetheine 4'-phosphate <=> Diphosphate + Dephospho-CoA (R03035, EC 2.7.7.3). Catalysed by pantetheine-phosphate adenylyltransferase: coaD (XCV2709).
Step 5: Dephospho-CoA => CoA. ATP + Dephospho-CoA <=> ADP + CoA (R00130, EC 2.7.1.24). Catalysed by dephospho-CoA kinase: coaE (XCV3356).

## Further reactions
* 3-Aminopropanal => beta-Alanine. 3-Aminopropanal + NAD+ + H2O <=> beta-Alanine + NADH + H+ (R00904, EC 1.2.1.3). Catalysed by aldehyde dehydrogenase (NAD+): XCV0917, XCV4345.
* Pantetheine 4'-phosphate <=> Dephospho-CoA. Dephospho-CoA + H2O <=> Pantetheine 4'-phosphate + AMP (R03036, EC 3.6.1.9). Catalysed by nucleoside triphosphate diphosphatase: XCV3199.
* CoA + Apo-[acyl-carrier protein] => Acyl-carrier protein + Adenosine 3',5'-bisphosphate. CoA + Apo-[acyl-carrier protein] <=> Adenosine 3',5'-bisphosphate + Acyl-carrier protein (R01625, EC 2.7.8.-). Catalysed by 4'-phosphopantetheinyl transferase: XCV4267.
* Pyruvate => (S)-2-Acetolactate. (S)-2-Acetolactate + CO2 <=> 2 Pyruvate (R00226, EC 2.2.1.6). Catalysed by acetolactate synthase I/II/III large subunit: ilvG (XCV3580); acetolactate synthase II small subunit: XCV3581.
* (S)-2-Acetolactate => (R)-2,3-Dihydroxy-3-methylbutanoate. (R)-2,3-Dihydroxy-3-methylbutanoate + NADP+ <=> (S)-2-Acetolactate + NADPH + H+ (R04439, EC 1.1.1.86). Catalysed by ketol-acid reductoisomerase: ilvC (XCV3579).
* (R)-2,3-Dihydroxy-3-methylbutanoate => 3-Methyl-2-oxobutanoic acid. (R)-2,3-Dihydroxy-3-methylbutanoate <=> 3-Methyl-2-oxobutanoic acid + H2O (R04441, EC 4.2.1.9). Catalysed by dihydroxy-acid dehydratase: ilvD (XCV0357).
* Pantetheine => Pantetheine 4'-phosphate. ATP + Pantetheine <=> ADP + Pantetheine 4'-phosphate (R02971, EC 2.7.1.33). Catalysed by type III pantothenate kinase: XCV4109.
* N-((R)-Pantothenoyl)-L-cysteine => (R)-4'-Phosphopantothenoyl-L-cysteine. ATP + N-((R)-Pantothenoyl)-L-cysteine <=> ADP + (R)-4'-Phosphopantothenoyl-L-cysteine (R04391, EC 2.7.1.33). Catalysed by type III pantothenate kinase: XCV4109.

## Modules complete in this genome
* Valine/isoleucine biosynthesis, pyruvate => valine / 2-oxobutanoate => isoleucine (M00019)
* Pantothenate biosynthesis, valine/L-aspartate => pantothenate (M00119)
* Coenzyme A biosynthesis, pantothenate => CoA (M00120)
